# Pyrimidine metabolism - Enterococcus faecalis ATCC 29212
KEGG pathway efq00240
Organism: Enterococcus faecalis ATCC 29212 (Prokaryotes > Bacteria > Bacilli > Enterococcus)
Projected from a reference pathway through KEGG orthologs, so not all of it need apply to this organism.
Class: Metabolism > Nucleotide metabolism

## Pyrimidine deoxyribonucleotide biosynthesis, UDP => dTTP (module M00938, complete in this genome)
1. UDP => dUDP. dUDP + Thioredoxin disulfide + H2O <=> Thioredoxin + UDP (R02018, EC 1.17.4.1). Catalysed by ribonucleoside-diphosphate reductase alpha chain: DR75_2461; ribonucleoside-diphosphate reductase beta chain: DR75_2460.
2. dUDP <=> dUTP. ATP + dUDP <=> ADP + dUTP (R02331, EC 2.7.4.6). Catalysed by nucleoside-diphosphate kinase: nme2 (DR75_95).
3. dUTP => dUMP. dUTP + H2O <=> dUMP + Diphosphate (R02100, EC 3.6.1.23). Catalysed by dUTP diphosphatase: DR75_2088.
4. dUMP => dTMP. dUMP + 5,10-Methylenetetrahydrofolate <=> Dihydrofolate + dTMP (R02101, EC 2.1.1.45). Catalysed by thymidylate synthase: thyA (DR75_579).
5. dTMP => dTDP. ATP + dTMP <=> ADP + dTDP (R02094, EC 2.7.4.9). Catalysed by dTMP kinase: tmk (DR75_1457).
6. dTDP <=> dTTP. ATP + dTDP <=> ADP + dTTP (R02093, EC 2.7.4.6). Catalysed by nucleoside-diphosphate kinase: nme2.

## Pyrimidine ribonucleotide biosynthesis, UMP => UDP/UTP,CDP/CTP (module M00052, complete in this genome)
1. UMP <=> UDP. ATP + UMP <=> ADP + UDP (R00158, EC 2.7.4.22). Catalysed by uridylate kinase: pyrH (DR75_1145).
2. UDP <=> UTP. ATP + UDP <=> ADP + UTP (R00156, EC 2.7.4.6). Catalysed by nucleoside-diphosphate kinase: nme2.
3. UTP => CTP. ATP + UTP + Ammonia <=> ADP + Orthophosphate + CTP (R00571, EC 6.3.4.2). Catalysed by CTP synthase: pyrG (DR75_218). Alternatively: ATP + UTP + L-Glutamine + H2O <=> ADP + Orthophosphate + CTP + L-Glutamate (R00573, EC 6.3.4.2). Catalysed by CTP synthase: pyrG.
4. CTP <=> CDP. ATP + CDP <=> ADP + CTP (R00570, EC 2.7.4.6). Catalysed by nucleoside-diphosphate kinase: nme2.

## Deoxyribonucleotide biosynthesis, ADP/GDP/CDP/UDP => dATP/dGTP/dCTP/dUTP (module M00053, complete in this genome)
1. ADP => dADP. dADP + Thioredoxin disulfide + H2O <=> Thioredoxin + ADP (R02017, EC 1.17.4.1). Catalysed by ribonucleoside-diphosphate reductase alpha chain: DR75_2461; ribonucleoside-diphosphate reductase beta chain: DR75_2460.
2. dADP => dATP. ATP + dADP <=> ADP + dATP (R01137, EC 2.7.4.6). Catalysed by nucleoside-diphosphate kinase: nme2.
3. New starting compound: GDP => dGDP. dGDP + Thioredoxin disulfide + H2O <=> GDP + Thioredoxin (R02019, EC 1.17.4.1). Catalysed by ribonucleoside-diphosphate reductase alpha chain: DR75_2461; ribonucleoside-diphosphate reductase beta chain: DR75_2460.
4. dGDP => dGTP. ATP + dGDP <=> ADP + dGTP (R01857, EC 2.7.4.6). Catalysed by nucleoside-diphosphate kinase: nme2.
5. New starting compound: CDP => dCDP. dCDP + Thioredoxin disulfide + H2O <=> Thioredoxin + CDP (R02024, EC 1.17.4.1). Catalysed by ribonucleoside-diphosphate reductase alpha chain: DR75_2461; ribonucleoside-diphosphate reductase beta chain: DR75_2460.
6. dCDP <=> dCTP. ATP + dCDP <=> ADP + dCTP (R02326, EC 2.7.4.6). Catalysed by nucleoside-diphosphate kinase: nme2.
7. New starting compound: UDP => dUDP. Reaction R02018 (DR75_2461, DR75_2460), as in step 1 of module M00938.
8. dUDP <=> dUTP. Reaction R02331 (nme2), as in step 2 of module M00938.

## De novo pyrimidine biosynthesis, glutamine (+ PRPP) => UMP (module M00051, partly present)
1. L-Glutamine => Carbamoyl phosphate. 2 ATP + L-Glutamine + HCO3- + H2O <=> 2 ADP + Orthophosphate + L-Glutamate + Carbamoyl phosphate (R00575, EC 6.3.5.5). Catalysed by carbamoyl-phosphate synthase large subunit: carB (DR75_715); carbamoyl-phosphate synthase small subunit: carA (DR75_716).
2. Carbamoyl phosphate => N-Carbamoyl-L-aspartate. Carbamoyl phosphate + L-Aspartate <=> Orthophosphate + N-Carbamoyl-L-aspartate (R01397, EC 2.1.3.2). Catalysed by aspartate carbamoyltransferase catalytic subunit: pyrB (DR75_718).
3. N-Carbamoyl-L-aspartate <=> (S)-Dihydroorotate. (S)-Dihydroorotate + H2O <=> N-Carbamoyl-L-aspartate (R01993, EC 3.5.2.3). Catalysed by dihydroorotase: DR75_2777, pyrC (DR75_717).
4. (S)-Dihydroorotate <=> Orotate. (S)-Dihydroorotate + Fumarate <=> Orotate + Succinate (R01867, EC 1.3.98.1). Catalysed by dihydroorotate dehydrogenase (fumarate): ura1 (DR75_2333). Alternatively: (S)-Dihydroorotate + NAD+ <=> Orotate + H+ + NADH (R01869, EC 1.3.1.14). Catalysed by dihydroorotate dehydrogenase electron transfer subunit: DR75_714; dihydroorotate dehydrogenase (NAD+) catalytic subunit: pyrDB (DR75_713).
5. Orotate + 5-Phospho-alpha-D-ribose 1-diphosphate <=> Orotidine 5'-phosphate. Orotidine 5'-phosphate + Diphosphate <=> Orotate + 5-Phospho-alpha-D-ribose 1-diphosphate (R01870, EC 2.4.2.10). Catalysed by orotate phosphoribosyltransferase: pyrE (DR75_711).
6. Orotidine 5'-phosphate => UMP. Orotidine 5'-phosphate <=> UMP + CO2 (R00965, EC 4.1.1.23). Catalysed by orotidine-5'-phosphate decarboxylase: pyrF (DR75_712).

## Further reactions
5,6-Dihydrouracil <=> 3-Ureidopropionate. 5,6-Dihydrouracil + H2O <=> 3-Ureidopropionate (R02269, EC 3.5.2.2). Catalysed by dihydropyrimidinase: hydA (DR75_1289).
(R)-5,6-Dihydrothymine <=> (R)-3-Ureidoisobutyrate. (R)-5,6-Dihydrothymine + H2O <=> (R)-3-Ureidoisobutyrate (R03055, EC 3.5.2.2). Catalysed by dihydropyrimidinase: hydA.
Uracil => UMP. UMP + Diphosphate <=> Uracil + 5-Phospho-alpha-D-ribose 1-diphosphate (R00966, EC 2.4.2.9). Catalysed by uracil phosphoribosyltransferase: upp (DR75_1259); pyrimidine operon attenuation protein / uracil phosphoribosyltransferase: pyrR (DR75_720).
Uridine => UMP. ATP + Uridine <=> ADP + UMP (R00964, EC 2.7.1.48). Catalysed by uridine kinase: udk (DR75_2765).
Uridine => UMP. UTP + Uridine <=> UDP + UMP (R00967). Catalysed by uridine kinase: udk.
Uridine => UMP. GTP + Uridine <=> GDP + UMP (R00968, EC 2.7.1.48). Catalysed by uridine kinase: udk.
Uridine => UMP. ITP + Uridine <=> IDP + UMP (R00970). Catalysed by uridine kinase: udk.
Uridine <=> Uracil. Uridine + Orthophosphate <=> Uracil + alpha-D-Ribose 1-phosphate (R01876, EC 2.4.2.2). Catalysed by pyrimidine-nucleoside phosphorylase: pdp (DR75_2204).
Uridine => UMP. dGTP + Uridine <=> dGDP + UMP (R01880). Catalysed by uridine kinase: udk.
Uridine => UMP. dTTP + Uridine <=> dTDP + UMP (R02097). Catalysed by uridine kinase: udk.
Uridine => UMP. dCTP + Uridine <=> dCDP + UMP (R02327). Catalysed by uridine kinase: udk.
Uridine => UMP. dUTP + Uridine <=> dUDP + UMP (R02332). Catalysed by uridine kinase: udk.
dUMP => dUDP. ATP + dUMP <=> ADP + dUDP (R02098, EC 2.7.4.9). Catalysed by dTMP kinase: tmk.
Deoxyuridine => dUMP. ATP + Deoxyuridine <=> ADP + dUMP (R02099, EC 2.7.1.21). Catalysed by thymidine kinase: DR75_1264.
Deoxyuridine <=> Uracil. Deoxyuridine + Orthophosphate <=> Uracil + 2-Deoxy-D-ribose 1-phosphate (R02484, EC 2.4.2.2). Catalysed by pyrimidine-nucleoside phosphorylase: pdp.
Thymidine => dTMP. ATP + Thymidine <=> ADP + dTMP (R01567, EC 2.7.1.21). Catalysed by thymidine kinase: DR75_1264.
Thymidine <=> Thymine + 2-Deoxy-D-ribose 1-phosphate. Thymidine + Orthophosphate <=> Thymine + 2-Deoxy-D-ribose 1-phosphate (R01570, EC 2.4.2.2). Catalysed by pyrimidine-nucleoside phosphorylase: pdp.
dTTP => dTMP. dTTP + H2O <=> dTMP + Diphosphate (R11323, EC 3.6.1.-). Catalysed by nucleoside triphosphate pyrophosphatase: maf (DR75_1880).
UTP => UMP. UTP + H2O <=> UMP + Diphosphate (R00662, EC 3.6.1.-). Catalysed by nucleoside triphosphate pyrophosphatase: maf.
UTP => dUTP. UTP + Formate <=> dUTP + CO2 + H2O (R11635, EC 1.1.98.6). Catalysed by ribonucleoside-triphosphate reductase (formate): nrdD (DR75_1447).
CTP => CMP. CTP + H2O <=> CMP + Diphosphate (R00515, EC 3.6.1.-). Catalysed by nucleoside triphosphate pyrophosphatase: maf.
Cytosine <=> Cytidine. Cytidine + Orthophosphate <=> Cytosine + alpha-D-Ribose 1-phosphate (R02296, EC 2.4.2.2). Catalysed by pyrimidine-nucleoside phosphorylase: pdp.
Cytidine => CMP. ATP + Cytidine <=> ADP + CMP (R00513, EC 2.7.1.48). Catalysed by uridine kinase: udk.
Cytidine => CMP. UTP + Cytidine <=> UDP + CMP (R00516). Catalysed by uridine kinase: udk.
CMP <=> CDP. ATP + CMP <=> ADP + CDP (R00512, EC 2.7.4.25). Catalysed by CMP/dCMP kinase: cmk (DR75_551).
dCMP => dUMP. dCMP + H2O <=> dUMP + Ammonia (R01663, EC 3.5.4.12). Catalysed by dCMP deaminase: DR75_1195.
dCMP <=> dCDP. ATP + dCMP <=> ADP + dCDP (R01665, EC 2.7.4.25). Catalysed by CMP/dCMP kinase: cmk.
2'-Deoxy-5-hydroxymethylcytidine-5'-diphosphate => 2'-Deoxy-5-hydroxymethylcytidine-5'-triphosphate. 2'-Deoxy-5-hydroxymethylcytidine-5'-diphosphate + ATP <=> 2'-Deoxy-5-hydroxymethylcytidine-5'-triphosphate + ADP (R00139, EC 2.7.4.6). Catalysed by nucleoside-diphosphate kinase: nme2.
Deoxycytidine => Deoxyuridine. Deoxycytidine + H2O <=> Deoxyuridine + Ammonia (R02485, EC 3.5.4.5). Catalysed by cytidine deaminase: cdd (DR75_2206), DR75_2616.
Cytidine => CMP. GTP + Cytidine <=> GDP + CMP (R00517, EC 2.7.1.48). Catalysed by uridine kinase: udk.
Cytidine => CMP. dATP + Cytidine <=> dADP + CMP (R01548). Catalysed by uridine kinase: udk.
Cytidine => Uridine. Cytidine + H2O <=> Uridine + Ammonia (R01878, EC 3.5.4.5). Catalysed by cytidine deaminase: cdd, DR75_2616.
Cytidine => CMP. dGTP + Cytidine <=> dGDP + CMP (R02091). Catalysed by uridine kinase: udk.
Cytidine => CMP. dCTP + Cytidine <=> dCDP + CMP (R02371). Catalysed by uridine kinase: udk.
Cytidine => CMP. dUTP + Cytidine <=> dUDP + CMP (R02372). Catalysed by uridine kinase: udk.
CTP => 3',5'-Cyclic CMP. CTP <=> 3',5'-Cyclic CMP + Diphosphate (R00574, EC 4.6.1.6). Catalysed by cytidylate cyclase: DR75_2659.
CTP => dCTP. CTP + Formate <=> dCTP + CO2 + H2O (R11636, EC 1.1.98.6). Catalysed by ribonucleoside-triphosphate reductase (formate): nrdD.
2',3'-Cyclic UMP => 3'-UMP. 2',3'-Cyclic UMP + H2O <=> 3'-UMP (R03538, EC 3.1.4.16). Catalysed by 2',3'-cyclic-nucleotide 2'-phosphodiesterase / 3'-nucleotidase: DR75_1597; 2',3'-cyclic-nucleotide 2'-phosphodiesterase: DR75_1884.
3'-UMP => Uridine. 3'-UMP + H2O <=> Uridine + Orthophosphate (R01877, EC 3.1.3.6). Catalysed by 2',3'-cyclic-nucleotide 2'-phosphodiesterase / 3'-nucleotidase: DR75_1597.
2',3'-Cyclic CMP => 3'-CMP. 2',3'-Cyclic CMP + H2O <=> 3'-CMP (R03929, EC 3.1.4.16). Catalysed by 2',3'-cyclic-nucleotide 2'-phosphodiesterase / 3'-nucleotidase: DR75_1597; 2',3'-cyclic-nucleotide 2'-phosphodiesterase: DR75_1884.
3'-CMP => Cytidine. 3'-CMP + H2O <=> Cytidine + Orthophosphate (R02370, EC 3.1.3.6). Catalysed by 2',3'-cyclic-nucleotide 2'-phosphodiesterase / 3'-nucleotidase: DR75_1597.

## Modules complete in this genome
Pyrimidine ribonucleotide biosynthesis, UMP => UDP/UTP,CDP/CTP (M00052)
Deoxyribonucleotide biosynthesis, ADP/GDP/CDP/UDP => dATP/dGTP/dCTP/dUTP (M00053)
Pyrimidine deoxyribonucleotide biosynthesis, UDP => dTTP (M00938)
